One subsystem of BiGGr 562_13754, a genome-scale metabolic model of Escherichia coli (genome 562.13754): 301 reactions and 277 genes (part 1 of 2).
The model file names no subsystems; reactions are grouped by the subsystem or pathway that their identifiers have in BiGG, VMH, KEGG or MetaCyc, so a group may be only a fragment of its pathway.

reaction | equation | compartment | EC | gene rule | PMID
sucrose transport via PEP:Pyr  (periplasm) | phosphonatoenolpyruvate [cytosol] + sucrose [periplasm] -> pyruvate [cytosol] + sucrose 6(F)-phosphate(2-) [cytosol] | several | - | FLPILCDE_02828 and FLPILCDE_02826 and FLPILCDE_02827 and FLPILCDE_02840 | -
pyruvate reversible transport via proton symport (periplasm) | hydron [periplasm] + pyruvate [periplasm] <-> hydron [cytosol] + pyruvate [cytosol] | several | - | - | -
2-oxoglutarate reversible transport via symport (periplasm) | 2-oxoglutarate(2-) [periplasm] + hydron [periplasm] <-> 2-oxoglutarate(2-) [cytosol] + hydron [cytosol] | several | - | FLPILCDE_02992 | -
L-tryptophan reversible transport via proton symport (periplasm) | hydron [periplasm] + L-tryptophan zwitterion [periplasm] <-> hydron [cytosol] + L-tryptophan zwitterion [cytosol] | several | - | FLPILCDE_03558 or FLPILCDE_04114 or FLPILCDE_00465 | -
L-tyrosine reversible transport via proton symport (periplasm) | hydron [periplasm] + L-tyrosine [periplasm] <-> hydron [cytosol] + L-tyrosine [cytosol] | several | - | FLPILCDE_02304 or FLPILCDE_00465 | -
Xanthosine transport via proton symport (periplasm) | hydron [periplasm] + xanthosine [periplasm] <-> hydron [cytosol] + xanthosine [cytosol] | several | - | FLPILCDE_02816 | -
acetoacetate transport via proton symport  (periplasm) | acetoacetate [periplasm] + hydron [periplasm] <-> acetoacetate [cytosol] + hydron [cytosol] | several | - | FLPILCDE_02645 | -
L-arabinose transport via proton symport (periplasm) | aldehydo-L-arabinose [periplasm] + hydron [periplasm] <-> aldehydo-L-arabinose [cytosol] + hydron [cytosol] | several | - | FLPILCDE_03218 | -
L-arabinose transport via proton antiport (periplasm) | aldehydo-L-arabinose [cytosol] + hydron [periplasm] -> aldehydo-L-arabinose [periplasm] + hydron [cytosol] | several | - | FLPILCDE_01951 | -
L-arabinose transport via ABC system (periplasm) | aldehydo-L-arabinose [periplasm] + ATP(4-) [cytosol] + H2O [cytosol] -> ADP(3-) [cytosol] + aldehydo-L-arabinose [cytosol] + hydron [cytosol] + phosphate [cytosol] | several | 3.6.3.17 | FLPILCDE_02296 and FLPILCDE_02298 and FLPILCDE_02297 | -
adenine transport via proton symport (reversible) (periplasm) | adenine [periplasm] + hydron [periplasm] <-> adenine [cytosol] + hydron [cytosol] | several | - | FLPILCDE_04059 or FLPILCDE_04119 or FLPILCDE_04070 | -
allantoin transport in via proton symport (periplasm) | 1-(5-hydroxy-2-oxo-2,3-dihydroimidazol-4-yl)urea [periplasm] + hydron [periplasm] <-> 1-(5-hydroxy-2-oxo-2,3-dihydroimidazol-4-yl)urea [cytosol] + hydron [cytosol] | several | - | FLPILCDE_00857 | -
L-asparagine reversible transport via proton symport (periplasm) | L-asparagine [periplasm] + hydron [periplasm] <-> L-asparagine [cytosol] + hydron [cytosol] | several | - | FLPILCDE_01876 | -
L-fucose transport via proton symport (periplasm) | alpha-L-fucose [periplasm] + hydron [periplasm] <-> alpha-L-fucose [cytosol] + hydron [cytosol] | several | - | FLPILCDE_03177 | -
D-galactarte transport via proton symport, reversible (periplasm) | galactarate(2-) [periplasm] + hydron [periplasm] <-> galactarate(2-) [cytosol] + hydron [cytosol] | several | - | FLPILCDE_03165 or FLPILCDE_03521 | -
acetate reversible transport via proton symport (periplasm) | acetate [periplasm] + hydron [periplasm] <-> acetate [cytosol] + hydron [cytosol] | several | - | FLPILCDE_00367 | -
2-dehydro-3-deoxy-D-gluconate transport via proton symport, reversible (periplasm) | 2-dehydro-3-deoxy-D-gluconate [periplasm] + hydron [periplasm] <-> 2-dehydro-3-deoxy-D-gluconate [cytosol] + hydron [cytosol] | several | - | FLPILCDE_04314 | -
Butyrate transport via proton symport, reversible (periplasm) | butyrate [periplasm] + hydron [periplasm] <-> butyrate [cytosol] + hydron [cytosol] | several | - | FLPILCDE_02645 | -
L-carnitine outward transport (H+ antiport) | (R)-carnitine [periplasm] + hydron [periplasm] <-> (R)-carnitine [cytosol] + hydron [cytosol] | several | - | FLPILCDE_00106 | -
D-carnitine outward transport (H+ antiport) | (S)-carnitine [periplasm] + hydron [periplasm] <-> (S)-carnitine [cytosol] + hydron [cytosol] | several | - | FLPILCDE_00106 | -
L-carnitine/D-carnitine antiporter (periplasm) | (S)-carnitine [cytosol] + (R)-carnitine [periplasm] -> (S)-carnitine [periplasm] + (R)-carnitine [cytosol] | several | - | FLPILCDE_00397 | -
D-carnitine transport via ABC system (periplasm) | ATP(4-) [cytosol] + (S)-carnitine [periplasm] + H2O [cytosol] -> ADP(3-) [cytosol] + (S)-carnitine [cytosol] + hydron [cytosol] + phosphate [cytosol] | several | - | FLPILCDE_03052 and FLPILCDE_03050 and FLPILCDE_03051 | -
cronobetaine outward transport (H+ antiport) | (E)-4-(trimethylammonio)but-2-enoate [periplasm] + hydron [periplasm] <-> (E)-4-(trimethylammonio)but-2-enoate [cytosol] + hydron [cytosol] | several | - | FLPILCDE_00106 | -
phenylacetaldehyde reversible transport via proton symport (periplasm) | hydron [periplasm] + phenylacetaldehyde [periplasm] <-> hydron [cytosol] + phenylacetaldehyde [cytosol] | several | - | - | -
L-lactate reversible transport via proton symport (periplasm) | hydron [periplasm] + (S)-lactate [periplasm] <-> hydron [cytosol] + (S)-lactate [cytosol] | several | - | FLPILCDE_04009 or FLPILCDE_03371 | -
Indole transport via proton symport, irreversible (periplasm) | hydron [cytosol] + 3H-indole [cytosol] -> hydron [periplasm] + 3H-indole [periplasm] | several | - | FLPILCDE_03660 and FLPILCDE_03659 and FLPILCDE_03436 | -
succinate transport via proton symport (2 H) (periplasm) | 2 hydron [periplasm] + succinate(2-) [periplasm] -> 2 hydron [cytosol] + succinate(2-) [cytosol] | several | - | FLPILCDE_03927 or FLPILCDE_00367 | -
L-proline reversible transport via proton symport (periplasm) | hydron [periplasm] + L-proline [periplasm] <-> hydron [cytosol] + L-proline [cytosol] | several | - | FLPILCDE_00106 or FLPILCDE_00750 | -
D-fructuronate transport via proton symport, reversible (periplasm) | D-fructofuranuronate [periplasm] + hydron [periplasm] <-> D-fructofuranuronate [cytosol] + hydron [cytosol] | several | - | FLPILCDE_00281 | -
D-glycerate transport via proton symport, reversible (periplasm) | D-glycerate [periplasm] + hydron [periplasm] <-> D-glycerate [cytosol] + hydron [cytosol] | several | - | FLPILCDE_03521 or FLPILCDE_03165 | -
L-glutamate transport via proton symport, reversible (periplasm) | L-glutamate(1-) [periplasm] + hydron [periplasm] <-> L-glutamate(1-) [cytosol] + hydron [cytosol] | several | - | FLPILCDE_00071 | -
4-aminobutyrate/glutamate antiport (periplasm) | gamma-aminobutyric acid [cytosol] + L-glutamate(1-) [periplasm] <-> gamma-aminobutyric acid [periplasm] + L-glutamate(1-) [cytosol] | several | - | FLPILCDE_01916 | -
4-aminobutyrate transport in via proton symport (periplasm) | gamma-aminobutyric acid [periplasm] + hydron [periplasm] -> gamma-aminobutyric acid [cytosol] + hydron [cytosol] | several | - | FLPILCDE_03036 | -
3-hydroxycinnamic acid transport via proton symport, reversible (periplasm) | trans-3-coumarate [periplasm] + hydron [periplasm] <-> trans-3-coumarate [cytosol] + hydron [cytosol] | several | - | FLPILCDE_00709 | -
L-histidine reversible transport via proton symport (periplasm) | hydron [periplasm] + L-histidine zwitterion [periplasm] <-> hydron [cytosol] + L-histidine zwitterion [cytosol] | several | - | FLPILCDE_00465 | -
D-galacturonate transport via proton symport, reversible (periplasm) | aldehydo-D-galacturonate [periplasm] + hydron [periplasm] <-> aldehydo-D-galacturonate [cytosol] + hydron [cytosol] | several | - | FLPILCDE_03492 | -
D-gluconate transport via proton symport, reversible (periplasm) | D-gluconate [periplasm] + hydron [periplasm] <-> D-gluconate [cytosol] + hydron [cytosol] | several | - | FLPILCDE_00281 or FLPILCDE_03833 or FLPILCDE_03814 | -
D-glucarate transport via proton symport, reversible (periplasm) | D-glucarate(2-) [periplasm] + hydron [periplasm] <-> D-glucarate(2-) [cytosol] + hydron [cytosol] | several | - | FLPILCDE_03521 or FLPILCDE_03165 | -
3-phenylpropionate transport via proton symport, reversible (periplasm) | hydron [periplasm] + 3-phenylpropionate [periplasm] <-> hydron [cytosol] + 3-phenylpropionate [cytosol] | several | - | FLPILCDE_02941 | -
D-glucuronate transport via proton symport, reversible (periplasm) | D-glucopyranuronate [periplasm] + hydron [periplasm] <-> D-glucopyranuronate [cytosol] + hydron [cytosol] | several | - | FLPILCDE_04314 or FLPILCDE_03492 | -
glycolate transport via proton symport, reversible (periplasm) | glycolate [periplasm] + hydron [periplasm] <-> glycolate [cytosol] + hydron [cytosol] | several | - | FLPILCDE_04009 or FLPILCDE_03371 | -
3-(3-hydroxyphenyl)propionate transport via proton symport, reversible (periplasm) | 3-(3-hydroxyphenyl)propanoate [periplasm] + hydron [periplasm] <-> 3-(3-hydroxyphenyl)propanoate [cytosol] + hydron [cytosol] | several | - | FLPILCDE_00709 | -
hexanoate transport via proton symport, reversible (periplasm) | hydron [periplasm] + hexanoate [periplasm] <-> hydron [cytosol] + hexanoate [cytosol] | several | - | FLPILCDE_02645 | -
D-lactate transport via proton symport (periplasm) | hydron [periplasm] + (R)-lactate [periplasm] <-> hydron [cytosol] + (R)-lactate [cytosol] | several | - | FLPILCDE_04009 or FLPILCDE_03371 | -
L-phenylalanine reversible transport via proton symport (periplasm) | hydron [periplasm] + L-phenylalanine zwitterion [periplasm] <-> hydron [cytosol] + L-phenylalanine zwitterion [cytosol] | several | - | FLPILCDE_00895 or FLPILCDE_00465 | -
5-Methylthio-D-ribose transport via proton symport (periplasm) | S-methyl-5-thio-D-ribofuranose [cytosol] + hydron [cytosol] -> S-methyl-5-thio-D-ribofuranose [periplasm] + hydron [periplasm] | several | - | - | -
thymidine transport in via proton symport (periplasm) | hydron [periplasm] + thymidine [periplasm] -> hydron [cytosol] + thymidine [cytosol] | several | - | FLPILCDE_03353 or FLPILCDE_02804 | -
3-hydroxypropionate transport via proton symport (periplasm) | 3-hydroxypropionate [cytosol] + hydron [cytosol] -> 3-hydroxypropionate [periplasm] + hydron [periplasm] | several | - | - | -
D-xylose transport in via proton symport (periplasm) | hydron [periplasm] + D-xylopyranose [periplasm] -> hydron [cytosol] + D-xylopyranose [cytosol] | several | - | FLPILCDE_00021 | -
p-aminobenzoyl glutamate:H+ symporter | N-(4-aminobenzoyl)-L-glutamate [periplasm] + hydron [periplasm] <-> N-(4-aminobenzoyl)-L-glutamate [cytosol] + hydron [cytosol] | several | - | FLPILCDE_01737 | -
L-idonate transport via proton symport, reversible (periplasm) | hydron [periplasm] + L-idonate [periplasm] <-> hydron [cytosol] + L-idonate [cytosol] | several | 3.6.3 | GAP | -
5-Dehydro-D-gluconate transport via proton symport, reversible (periplasm) | 5-dehydro-D-gluconate [periplasm] + hydron [periplasm] <-> 5-dehydro-D-gluconate [cytosol] + hydron [cytosol] | several | - | GAP | -
uridine transport in via proton symport (periplasm) | hydron [periplasm] + uridine [periplasm] -> hydron [cytosol] + uridine [cytosol] | several | - | FLPILCDE_02816 | -
L-xylulose transport in via proton symport (periplasm) | hydron [periplasm] + L-xylulose [periplasm] -> hydron [cytosol] + L-xylulose [cytosol] | several | - | FLPILCDE_03980 and FLPILCDE_03981 and FLPILCDE_03982 | -
N-acetylneuraminate proton symport (periplasm) | N-acetyl-beta-neuraminate [periplasm] + hydron [periplasm] -> N-acetyl-beta-neuraminate [cytosol] + hydron [cytosol] | several | - | FLPILCDE_03620 | -
adenosine transport in via proton symport (periplasm) | adenosine [periplasm] + hydron [periplasm] -> adenosine [cytosol] + hydron [cytosol] | several | - | FLPILCDE_03353 or FLPILCDE_02804 | -
L-aspartate transport in via proton symport (periplasm) | L-aspartate(1-) [periplasm] + hydron [periplasm] -> L-aspartate(1-) [cytosol] + hydron [cytosol] | several | - | FLPILCDE_00071 | -
succinate:aspartate antiporter (periplasm) | L-aspartate(1-) [periplasm] + succinate(2-) [cytosol] <-> L-aspartate(1-) [cytosol] + succinate(2-) [periplasm] | several | - | FLPILCDE_00138 or FLPILCDE_00122 or FLPILCDE_00943 | -
L-aspartate uptake via facillitated diffusion | L-aspartate(1-) [periplasm] <-> L-aspartate(1-) [cytosol] | several | - | FLPILCDE_01589 | -
succinate:fumarate antiporter (periplasm) | fumarate(2-) [periplasm] + succinate(2-) [cytosol] <-> fumarate(2-) [cytosol] + succinate(2-) [periplasm] | several | - | FLPILCDE_00122 or FLPILCDE_00943 or FLPILCDE_00138 | -
fumarate transport via diffusion in (periplasm) | fumarate(2-) [periplasm] <-> fumarate(2-) [cytosol] | several | - | FLPILCDE_01589 | -
Tartrate/succinate antiporter (periplasm) | succinate(2-) [cytosol] + L-tartrate(2-) [periplasm] <-> succinate(2-) [periplasm] + L-tartrate(2-) [cytosol] | several | - | FLPILCDE_03462 | -
Succintate transport via proton symport (3 H) (periplasm) | 3 hydron [periplasm] + succinate(2-) [periplasm] -> 3 hydron [cytosol] + succinate(2-) [cytosol] | several | - | FLPILCDE_00122 or FLPILCDE_00138 | -
Citrate transport via succinate antiport (periplasm) | citrate(3-) [periplasm] + succinate(2-) [cytosol] -> citrate(3-) [cytosol] + succinate(2-) [periplasm] | several | - | FLPILCDE_00934 | -
citrate transport out via proton antiport (periplasm) | citrate(3-) [cytosol] + hydron [periplasm] -> citrate(3-) [periplasm] + hydron [cytosol] | several | - | - | -
succinate:malate antiporter (periplasm) | (S)-malate(2-) [periplasm] + succinate(2-) [cytosol] <-> (S)-malate(2-) [cytosol] + succinate(2-) [periplasm] | several | - | FLPILCDE_00138 or FLPILCDE_00122 or FLPILCDE_00943 | -
L-malate transport out via proton antiport (periplasm) | hydron [periplasm] + (S)-malate(2-) [cytosol] -> hydron [cytosol] + (S)-malate(2-) [periplasm] | several | - | - | -
Malate transport via proton symport (2 H) (periplasm) | 2 hydron [periplasm] + (S)-malate(2-) [periplasm] -> 2 hydron [cytosol] + (S)-malate(2-) [cytosol] | several | - | FLPILCDE_03927 | -
Malate transport via proton symport (3 H) (periplasm) | 3 hydron [periplasm] + (S)-malate(2-) [periplasm] -> 3 hydron [cytosol] + (S)-malate(2-) [cytosol] | several | - | FLPILCDE_00122 or FLPILCDE_00138 | -
succinate:D-tartrate antiporter (periplasm) | succinate(2-) [cytosol] + D-tartrate(2-) [periplasm] <-> succinate(2-) [periplasm] + D-tartrate(2-) [cytosol] | several | - | FLPILCDE_00122 | -
succinate transport via diffusion in (periplasm) | succinate(2-) [periplasm] <-> succinate(2-) [cytosol] | several | - | FLPILCDE_01589 | -
Aspartate transport via proton symport (2 H) (periplasm) | L-aspartate(1-) [periplasm] + 2 hydron [periplasm] -> L-aspartate(1-) [cytosol] + 2 hydron [cytosol] | several | - | FLPILCDE_03927 | -
L-asparate transport via proton symport (3 H) (periplasm) | L-aspartate(1-) [periplasm] + 3 hydron [periplasm] -> L-aspartate(1-) [cytosol] + 3 hydron [cytosol] | several | - | FLPILCDE_00138 or FLPILCDE_00122 | -
deoxyguanosine transport in via proton symport (periplasm) | 2'-deoxyguanosine [periplasm] + hydron [periplasm] -> 2'-deoxyguanosine [cytosol] + hydron [cytosol] | several | - | FLPILCDE_03353 | -
deoxyinosine transport in via proton symport (periplasm) | 2'-deoxyinosine [periplasm] + hydron [periplasm] -> 2'-deoxyinosine [cytosol] + hydron [cytosol] | several | - | FLPILCDE_03353 | -
deoxyuridine transport in via proton symport (periplasm) | 2'-deoxyuridine [periplasm] + hydron [periplasm] -> 2'-deoxyuridine [cytosol] + hydron [cytosol] | several | - | FLPILCDE_02804 or FLPILCDE_03353 | -
D-galactose transport in via proton symport (periplasm) | alpha-D-galactose [periplasm] + hydron [periplasm] -> alpha-D-galactose [cytosol] + hydron [cytosol] | several | - | FLPILCDE_03332 | -
Fumarate transport via proton symport (2 H) (periplasm) | fumarate(2-) [periplasm] + 2 hydron [periplasm] -> fumarate(2-) [cytosol] + 2 hydron [cytosol] | several | - | FLPILCDE_03927 | -
Fumarate transport via proton symport (3 H) (periplasm) | fumarate(2-) [periplasm] + 3 hydron [periplasm] -> fumarate(2-) [cytosol] + 3 hydron [cytosol] | several | - | FLPILCDE_00138 or FLPILCDE_00122 or FLPILCDE_00943 | -
cytosine transport in via proton symport (periplasm) | cytosine [periplasm] + hydron [periplasm] -> cytosine [cytosol] + hydron [cytosol] | several | - | FLPILCDE_00692 | -
Cyanate transport via proton symport (periplasm) | cyanate [periplasm] + hydron [periplasm] -> cyanate [cytosol] + hydron [cytosol] | several | - | FLPILCDE_00697 | -
cytidine transport in via proton symport (periplasm) | cytidine [periplasm] + hydron [periplasm] -> cytidine [cytosol] + hydron [cytosol] | several | - | FLPILCDE_02804 or FLPILCDE_03353 | -
deoxyadenosine transport in via proton symport (periplasm) | 2'-deoxyadenosine [periplasm] + hydron [periplasm] -> 2'-deoxyadenosine [cytosol] + hydron [cytosol] | several | - | FLPILCDE_02804 or FLPILCDE_03353 | -
deoxycytidine transport in via proton symport (periplasm) | 2'-deoxycytidine [periplasm] + hydron [periplasm] -> 2'-deoxycytidine [cytosol] + hydron [cytosol] | several | - | FLPILCDE_02804 or FLPILCDE_03353 | -
Lysine/Cadaverine antiporter (periplasm) | cadaverine(2+) [cytosol] + hydron [periplasm] + L-lysinium(1+) [periplasm] -> cadaverine(2+) [periplasm] + hydron [cytosol] + L-lysinium(1+) [cytosol] | several | - | FLPILCDE_00132 | -
L-lysine transport out via proton antiport (cytoplasm to periplasm) | hydron [periplasm] + L-lysinium(1+) [cytosol] -> hydron [cytosol] + L-lysinium(1+) [periplasm] | several | - | FLPILCDE_03314 or FLPILCDE_01281 | -
L-lysine transport via ABC system (periplasm) | ATP(4-) [cytosol] + H2O [cytosol] + L-lysinium(1+) [periplasm] -> ADP(3-) [cytosol] + hydron [cytosol] + L-lysinium(1+) [cytosol] + phosphate [cytosol] | several | 3.6.3.21 | FLPILCDE_02736 and FLPILCDE_02734 and FLPILCDE_02738 and FLPILCDE_02735 | -
L-lysine transport in via proton symport (periplasm) | hydron [periplasm] + L-lysinium(1+) [periplasm] -> hydron [cytosol] + L-lysinium(1+) [cytosol] | several | - | FLPILCDE_02577 | -
enterochelin transport (secretion) | enterobactin [cytosol] + hydron [periplasm] -> enterobactin [periplasm] + hydron [cytosol] | several | - | FLPILCDE_00912 | -
putrescine transport in via proton symport | hydron [periplasm] + 1,4-butanediammonium [periplasm] -> hydron [cytosol] + 1,4-butanediammonium [cytosol] | several | - | FLPILCDE_01008 or FLPILCDE_01696 or FLPILCDE_02440 | -
putrescine/ornithine antiporter (periplasm) | L-ornithinium(1+) [cytosol] + 1,4-butanediammonium [periplasm] <-> L-ornithinium(1+) [periplasm] + 1,4-butanediammonium [cytosol] | several | - | FLPILCDE_01008 | -
ornithine transport via ABC system (periplasm) | ATP(4-) [cytosol] + H2O [cytosol] + L-ornithinium(1+) [periplasm] -> ADP(3-) [cytosol] + hydron [cytosol] + L-ornithinium(1+) [cytosol] + phosphate [cytosol] | several | 3.6.3.21 | FLPILCDE_02735 and FLPILCDE_02736 and FLPILCDE_02734 and FLPILCDE_02738 | -
arginine/ornithine antiporter (periplasm) | L-argininium(1+) [periplasm] + L-ornithinium(1+) [cytosol] <-> L-argininium(1+) [cytosol] + L-ornithinium(1+) [periplasm] | several | - | FLPILCDE_01995 | -
Arginine/agmatine antiport (periplasm) | agmatinium(2+) [cytosol] + L-argininium(1+) [periplasm] <-> agmatinium(2+) [periplasm] + L-argininium(1+) [cytosol] | several | - | FLPILCDE_00111 | -
L-arginine transport out via proton antiport (cytoplasm to periplasm) | L-argininium(1+) [cytosol] + hydron [periplasm] -> L-argininium(1+) [periplasm] + hydron [cytosol] | several | - | FLPILCDE_03314 | -
L-arginine transport via ABC system (periplasm) | L-argininium(1+) [periplasm] + ATP(4-) [cytosol] + H2O [cytosol] -> ADP(3-) [cytosol] + L-argininium(1+) [cytosol] + hydron [cytosol] + phosphate [cytosol] | several | 3.6.3.21 | (FLPILCDE_02736 and FLPILCDE_02734 and FLPILCDE_02738 and FLPILCDE_02735) or (FLPILCDE_01271 and FLPILCDE_01267 and FLPILCDE_01270 and FLPILCDE_01269 and FLPILCDE_01268) | -
Lipoate transport via proton symport (periplasm) | hydron [periplasm] + (R)-lipoic acid [periplasm] -> hydron [cytosol] + (R)-lipoic acid [cytosol] | several | - | - | -
shikimate transport in via proton symport (periplasm) | hydron [periplasm] + shikimate [periplasm] -> hydron [cytosol] + shikimate [cytosol] | several | - | FLPILCDE_02377 | -
melibiose transport in via symport (periplasm) | hydron [periplasm] + melibiose [periplasm] -> hydron [cytosol] + melibiose [cytosol] | several | - | FLPILCDE_00119 or FLPILCDE_00699 | -
melibiose transport in via antiport (periplasm) | hydron [periplasm] + melibiose [cytosol] -> hydron [cytosol] + melibiose [periplasm] | several | - | FLPILCDE_01951 | -
L-rhamnose transport via proton symport (periplasm) | hydron [periplasm] + L-rhamnopyranose [periplasm] -> hydron [cytosol] + L-rhamnopyranose [cytosol] | several | - | FLPILCDE_04312 | -
inosine transport in via proton symport (periplasm) | hydron [periplasm] + inosine [periplasm] -> hydron [cytosol] + inosine [cytosol] | several | - | FLPILCDE_03353 or FLPILCDE_02816 or FLPILCDE_02804 | -
inosine transport out via proton antiport (perisplasm) | hydron [periplasm] + inosine [cytosol] -> hydron [cytosol] + inosine [periplasm] | several | - | FLPILCDE_04068 | -
L-Lyxose transport via proton symport (periplasm) | hydron [periplasm] + L-lyxopyranose [periplasm] -> hydron [cytosol] + L-lyxopyranose [cytosol] | several | - | FLPILCDE_04312 | -
Lactose transport via proton aniport (periplasm) | hydron [periplasm] + lactose [cytosol] -> hydron [cytosol] + lactose [periplasm] | several | - | FLPILCDE_01951 or FLPILCDE_02592 or FLPILCDE_00427 | -
Lactose transport via proton symport (periplasm) | hydron [periplasm] + lactose [periplasm] -> hydron [cytosol] + lactose [cytosol] | several | - | FLPILCDE_00699 | -
D-glucose transport in via proton symport (periplasm) | D-glucopyranose [periplasm] + hydron [periplasm] -> D-glucopyranose [cytosol] + hydron [cytosol] | several | - | FLPILCDE_03332 | -
xanthine transport in via proton symport (periplasm) | hydron [periplasm] + 7H-xanthine [periplasm] -> hydron [cytosol] + 7H-xanthine [cytosol] | several | - | FLPILCDE_03274 or FLPILCDE_04059 or FLPILCDE_03279 | -
xanthine reversible transport (periplasm) | 7H-xanthine [periplasm] <-> 7H-xanthine [cytosol] | several | - | - | -
guanine transport in via proton symport (periplasm) | guanine [periplasm] + hydron [periplasm] -> guanine [cytosol] + hydron [cytosol] | several | - | FLPILCDE_04059 | -
Guanine transport via diffusion (periplasm) | guanine [periplasm] <-> guanine [cytosol] | several | - | FLPILCDE_03276 or FLPILCDE_00058 | -
formate transport via proton symport (uptake only, periplasm) | formate [periplasm] + hydron [periplasm] -> formate [cytosol] + hydron [cytosol] | several | - | FLPILCDE_01311 or FLPILCDE_02896 | -
formate transport via diffusion (cytoplasm to periplasm) | formate [cytosol] -> formate [periplasm] | several | - | FLPILCDE_01311 or FLPILCDE_02896 | -
manganese (Mn+2) transport in via proton symport (periplasm) | hydron [periplasm] + manganese(2+) [periplasm] -> hydron [cytosol] + manganese(2+) [cytosol] | several | - | FLPILCDE_02803 | -
L-homoserineserine efflux via proton symport | hydron [periplasm] + L-homoserine [cytosol] -> hydron [cytosol] + L-homoserine [periplasm] | several | - | FLPILCDE_01175 or FLPILCDE_04229 | -
uracil transport in via proton symport (periplasm) | hydron [periplasm] + uracil [periplasm] -> hydron [cytosol] + uracil [cytosol] | several | - | FLPILCDE_02901 or FLPILCDE_01414 | -
uracil export via facillitated diffusion (periplasm) | uracil [cytosol] -> uracil [periplasm] | several | - | - | -
guanosine transport in via proton symport (periplasm) | guanosine [periplasm] + hydron [periplasm] -> guanosine [cytosol] + hydron [cytosol] | several | - | FLPILCDE_03353 | -
guanosine transport out via proton antiport (periplasm) | guanosine [cytosol] + hydron [periplasm] -> guanosine [periplasm] + hydron [cytosol] | several | - | FLPILCDE_04068 | -
Glycine betaine transport via proton symport (periplasm) | glycine betaine [periplasm] + hydron [periplasm] -> glycine betaine [cytosol] + hydron [cytosol] | several | - | FLPILCDE_02199 or FLPILCDE_00106 | -
Glycine betaine transport via proton antiport (periplasm) | glycine betaine [cytosol] + hydron [periplasm] -> glycine betaine [periplasm] + hydron [cytosol] | several | - | GAP | -
Glycine betaine transport via ABC system (periplasm) | ATP(4-) [cytosol] + glycine betaine [periplasm] + H2O [cytosol] -> ADP(3-) [cytosol] + glycine betaine [cytosol] + hydron [cytosol] + phosphate [cytosol] | several | - | (FLPILCDE_02553 and FLPILCDE_02551 and FLPILCDE_02552 and FLPILCDE_02550) or (FLPILCDE_03050 and FLPILCDE_03052 and FLPILCDE_03051) | -
D-galactonate transport via proton symport (periplasm) | D-galactonate [periplasm] + hydron [periplasm] -> D-galactonate [cytosol] + hydron [cytosol] | several | - | FLPILCDE_04097 | -
D-serine transport in via proton symport (periplasm) | hydron [periplasm] + D-serine [periplasm] -> hydron [cytosol] + D-serine [cytosol] | several | - | FLPILCDE_00211 | -
L-threonine efflux transport via proton antiport (periplasm) | hydron [periplasm] + L-threonine zwitterion [cytosol] -> hydron [cytosol] + L-threonine zwitterion [periplasm] | several | - | FLPILCDE_01175 or FLPILCDE_04228 | -
L-threonine transport via ABC system (periplasm) | ATP(4-) [cytosol] + H2O [cytosol] + L-threonine zwitterion [periplasm] -> ADP(3-) [cytosol] + hydron [cytosol] + phosphate [cytosol] + L-threonine zwitterion [cytosol] | several | - | FLPILCDE_03852 and FLPILCDE_03851 and FLPILCDE_03856 and FLPILCDE_03853 and FLPILCDE_03850 | -
L-threonine  via sodium symport (periplasm) | sodium(1+) [periplasm] + L-threonine zwitterion [periplasm] -> sodium(1+) [cytosol] + L-threonine zwitterion [cytosol] | several | - | FLPILCDE_03488 | -
L-threonine reversible transport via proton symport (periplasm) | hydron [periplasm] + L-threonine zwitterion [periplasm] -> hydron [cytosol] + L-threonine zwitterion [cytosol] | several | - | FLPILCDE_03513 | -
Orotate transport via proton symport (2 H) (periplasm) | 2 hydron [periplasm] + orotate [periplasm] -> 2 hydron [cytosol] + orotate [cytosol] | several | - | FLPILCDE_03927 | -
D-Malate transport via proton symport (2 H) (periplasm) | 2 hydron [periplasm] + (R)-malate(2-) [periplasm] -> 2 hydron [cytosol] + (R)-malate(2-) [cytosol] | several | - | FLPILCDE_03927 | -
choline transport via proton symport (periplasm) | choline [periplasm] + hydron [periplasm] -> choline [cytosol] + hydron [cytosol] | several | - | FLPILCDE_00671 or FLPILCDE_02199 | -
choline transport via proton antiport (periplasm) | choline [cytosol] + hydron [periplasm] -> choline [periplasm] + hydron [cytosol] | several | - | GAP | -
choline transport via ABC system (periplasm) | ATP(4-) [cytosol] + choline [periplasm] + H2O [cytosol] -> ADP(3-) [cytosol] + choline [cytosol] + hydron [cytosol] + phosphate [cytosol] | several | - | FLPILCDE_02551 and FLPILCDE_02550 and FLPILCDE_02553 and FLPILCDE_02552 | -
L-phenylalanine transport out (periplasm) | L-phenylalanine zwitterion [cytosol] -> L-phenylalanine zwitterion [periplasm] | several | - | FLPILCDE_01896 | -
L-tyrosine transport out (periplasm) | L-tyrosine [cytosol] -> L-tyrosine [periplasm] | several | - | FLPILCDE_01896 | -
L-tryptophan transport out (periplasm) | L-tryptophan zwitterion [cytosol] -> L-tryptophan zwitterion [periplasm] | several | - | FLPILCDE_01896 | -
taurine transport via ABC system (periplasm) | ATP(4-) [cytosol] + H2O [cytosol] + taurine [periplasm] -> ADP(3-) [cytosol] + hydron [cytosol] + phosphate [cytosol] + taurine [cytosol] | several | 3.6.3.36 | FLPILCDE_00717 and FLPILCDE_00719 and FLPILCDE_00718 | -
NMN transport via NMN glycohydrolase (periplasm) | H2O [cytosol] + NMN(-) [periplasm] -> hydron [cytosol] + nicotinamide [cytosol] + D-ribofuranose 5-phosphate(2-) [cytosol] | several | 3.2.2.14 | - | -
thiamine transport via ABC system (periplasm) | ATP(4-) [cytosol] + H2O [cytosol] + thiamine(1+) [periplasm] -> ADP(3-) [cytosol] + hydron [cytosol] + phosphate [cytosol] + thiamine(1+) [cytosol] | several | - | FLPILCDE_00422 and FLPILCDE_00424 and FLPILCDE_00423 | -
trehalose transport via PEP:Pyr PTS (periplasm) | phosphonatoenolpyruvate [cytosol] + alpha,alpha-trehalose [periplasm] -> pyruvate [cytosol] + alpha,alpha-trehalose 6-phosphate(2-) [cytosol] | several | 2.7.1.69 | FLPILCDE_02828 and FLPILCDE_00241 and FLPILCDE_02827 and FLPILCDE_02826 | -
D-xylose transport via ABC system (periplasm) | ATP(4-) [cytosol] + H2O [cytosol] + D-xylopyranose [periplasm] -> ADP(3-) [cytosol] + hydron [cytosol] + phosphate [cytosol] + D-xylopyranose [cytosol] | several | - | FLPILCDE_03971 and FLPILCDE_03969 and FLPILCDE_03970 | -
Cob(1)alamin transport via ABC system (periplasm) | ATP(4-) [cytosol] + cob(I)alamin(1-) [periplasm] + H2O [cytosol] -> ADP(3-) [cytosol] + cob(I)alamin(1-) [cytosol] + hydron [cytosol] + phosphate [cytosol] | several | 3.6.3.33 | FLPILCDE_02104 and FLPILCDE_00511 and FLPILCDE_02106 | -
N-Acetyl-D-glucosamine transport via PEP:Pyr PTS  (periplasm) | N-acetyl-D-glucosamine [periplasm] + phosphonatoenolpyruvate [cytosol] -> N-acetyl-D-glucosamine 6-phosphate(2-) [cytosol] + pyruvate [cytosol] | several | - | (FLPILCDE_02827 and FLPILCDE_02828 and FLPILCDE_02826 and FLPILCDE_01505) or (FLPILCDE_02826 and FLPILCDE_02827 and FLPILCDE_00995) | -
N-acetyl-D-mannosamine transport via PTS  (periplasm) | N-acetyl-D-mannosamine [periplasm] + phosphonatoenolpyruvate [cytosol] -> N-acetyl-D-mannopyranosamine 6-phosphate(2-) [cytosol] + pyruvate [cytosol] | several | - | FLPILCDE_02826 and FLPILCDE_02216 and FLPILCDE_02827 and FLPILCDE_02215 and FLPILCDE_02217 | -
M-diaminopimelic acid ABC transport (periplasm) | meso-2,6-diaminopimelic acid dizwitterion [periplasm] + ATP(4-) [cytosol] + H2O [cytosol] -> meso-2,6-diaminopimelic acid dizwitterion [cytosol] + ADP(3-) [cytosol] + hydron [cytosol] + phosphate [cytosol] | several | - | - | -
Na+/Acetate symport (periplasm) | acetate [periplasm] + sodium(1+) [periplasm] -> acetate [cytosol] + sodium(1+) [cytosol] | several | - | FLPILCDE_00061 | -
Dihydroxyacetone transport via facilitated diffusion (periplasm) | dihydroxyacetone [periplasm] <-> dihydroxyacetone [cytosol] | several | - | - | -
D-allose transport via ABC system (periplasm) | aldehydo-D-allose [periplasm] + ATP(4-) [cytosol] + H2O [cytosol] -> ADP(3-) [cytosol] + aldehydo-D-allose [cytosol] + hydron [cytosol] + phosphate [cytosol] | several | - | FLPILCDE_00083 and FLPILCDE_00084 and FLPILCDE_00082 | -
L-aspartate transport via ABC system (periplasm) | L-aspartate(1-) [periplasm] + ATP(4-) [cytosol] + H2O [cytosol] -> ADP(3-) [cytosol] + L-aspartate(1-) [cytosol] + hydron [cytosol] + phosphate [cytosol] | several | 3.6.3.21 | FLPILCDE_00975 and FLPILCDE_00973 and FLPILCDE_00976 and FLPILCDE_00974 | -
Hypoxanthine transport (periplasm) | hypoxanthine [periplasm] <-> hypoxanthine [cytosol] | several | - | FLPILCDE_00058 or FLPILCDE_03276 | -
Nicotinic acid uptake (periplasm) | nicotinate [periplasm] -> nicotinate [cytosol] | several | - | - | -
Carnitine/butyrobetaine antiporter (periplasm) | (R)-carnitine [periplasm] + 4-(trimethylammonio)butanoate [cytosol] -> (R)-carnitine [cytosol] + 4-(trimethylammonio)butanoate [periplasm] | several | - | FLPILCDE_00397 | -
D-fructose transport via PEP:Pyr PTS (periplasm) | beta-D-fructofuranose [periplasm] + phosphonatoenolpyruvate [cytosol] -> beta-D-fructofuranose 1-phosphate(2-) [cytosol] + pyruvate [cytosol] | several | - | FLPILCDE_02826 and FLPILCDE_02589 and FLPILCDE_02591 and FLPILCDE_02827 | -
D-sorbitol transport via PEP:Pyr PTS (periplasm) | phosphonatoenolpyruvate [cytosol] + D-glucitol [periplasm] -> pyruvate [cytosol] + D-glucitol 6-phosphate(2-) [cytosol] | several | - | FLPILCDE_02827 and FLPILCDE_03077 and FLPILCDE_03076 and FLPILCDE_03075 and FLPILCDE_02826 | -
butanesulfonate transport via ABC system (periplasm) | ATP(4-) [cytosol] + butane-1-sulfonate [periplasm] + H2O [cytosol] -> ADP(3-) [cytosol] + butane-1-sulfonate [cytosol] + hydron [cytosol] + phosphate [cytosol] | several | - | (FLPILCDE_01342 and FLPILCDE_01341 and FLPILCDE_01344) or (FLPILCDE_00718 and FLPILCDE_00717 and FLPILCDE_00719) | -
ethanesulfonate transport via ABC system (periplasm) | ATP(4-) [cytosol] + ethanesulfonate [periplasm] + H2O [cytosol] -> ADP(3-) [cytosol] + ethanesulfonate [cytosol] + hydron [cytosol] + phosphate [cytosol] | several | - | FLPILCDE_01342 and FLPILCDE_01341 and FLPILCDE_01344 | -
sulfoacetate transport via ABC system (periplasm) | ATP(4-) [cytosol] + H2O [cytosol] + sulfonatoacetate [periplasm] -> ADP(3-) [cytosol] + hydron [cytosol] + phosphate [cytosol] + sulfonatoacetate [cytosol] | several | - | FLPILCDE_01342 and FLPILCDE_01341 and FLPILCDE_01344 | -
protoheme transport via ABC system (periplasm) | ATP(4-) [cytosol] + H2O [cytosol] + ferroheme b(2-) [cytosol] -> ADP(3-) [cytosol] + hydron [cytosol] + ferroheme b(2-) [periplasm] + phosphate [cytosol] | several | 3.6.3.41 | FLPILCDE_02619 and FLPILCDE_02620 and FLPILCDE_02618 and FLPILCDE_02621 and FLPILCDE_02622 | -
L-methionine S-oxide transport via ABC system (periplasm) | ATP(4-) [cytosol] + H2O [cytosol] + L-methionine (S)-S-oxide [periplasm] -> ADP(3-) [cytosol] + hydron [cytosol] + L-methionine (S)-S-oxide [cytosol] + phosphate [cytosol] | several | - | - | -

Subsystem: Transport, Inner Membrane